Carbohydrates and related molecules in an organism or community that the file does not name
Subsystem of SRR9206360.asm1 (Gibbons-Lab/2021_microbiome_course_data), a genome-scale metabolic model of an organism or community that the file does not name. It holds 11 reactions and 9 genes.
The model file names no subsystems; reactions are grouped by the subsystem or pathway that their identifiers have in BiGG, VMH, KEGG or MetaCyc, so a group may be only a fragment of its pathway.

reaction | equation | compartment | EC | gene rule | PMID
Aldehyde dehydrogenase  aminoacetaldehyde  NAD | Aminoacetaldehyde C2H5NO + H2O + NAD+ -> Glycine + 2 H+ + NADH | cytosol | - | - | -
Arabinose reductase | L-Arabinose + H+ + NADPH <-> L Arabinitol + NADP+ | cytosol | 1.1.1.2, 1.1.1.21 | k141_73_57 | -
Galactarate dehydratase | D Galactarate -> 5 Dehydro 4 deoxy D glucarate + H2O | cytosol | 4.2.1.42 | k141_75_39 | -
5 dehydro 4 deoxyglucarate dehydratase | 5 Dehydro 4 deoxy D glucarate + H+ -> 2 5 Dioxopentanoate + CO2 + H2O | cytosol | - | - | -
Glyoxalate carboligase | 2 Glyoxylate + H+ -> 2 Hydroxy 3 oxopropanoate + CO2 | cytosol | 4.1.1.47 | k141_101_61 | -
2 hydroxy 3 oxopropionate reductase  NAD | (R)-Glycerate + NAD+ <-> 2 Hydroxy 3 oxopropanoate + H+ + NADH | cytosol | 1.1.1.60 | - | -
Gluconokinase | ATP + D Gluconate <-> 6-Phospho-D-gluconate + ADP + H+ | cytosol | 2.7.1.12 | k141_49_9 | -
Inositol catabolic reactions  lumped | 2-Inosose + ATP -> ADP + Dihydroxyacetone phosphate + 2 H+ + Malonate semialdehyde | cytosol | - | k141_100_38 and k141_101_61 and k141_14_314 | -
Alpha N arabinofuranosidase | Alpha L Arabinan + 3 H2O -> 3 L-Arabinose | extracellular space | - | k141_23_13 | -
B phosphoglucomutase | Beta D glucose 6 phosphate <-> Beta D Glucose 1 phosphate | cytosol | 5.4.2.6 | k141_83_279 | -
Succinate dehydrogenase | FADH2 [cytosol] + 2 H+ [extracellular space] + Menaquinone 7 [cytosol] -> FAD [cytosol] + 2 H+ [cytosol] + Menaquinol 7 [cytosol] | several | - | k141_14_90 | -

Genes: k141_73_57, k141_75_39, k141_101_61, k141_49_9, k141_100_38, k141_14_314, k141_23_13, k141_83_279, k141_14_90